One subsystem of Gut microbiome atlas model msp_0096, a genome-scale metabolic model of Bacteroides sp. CAG:443 (metagenomic species pangenome msp_0096): 3 reactions.
The model file names no subsystems; reactions are grouped by the subsystem or pathway that their identifiers have in BiGG, VMH, KEGG or MetaCyc, so a group may be only a fragment of its pathway.

- H2O + trans-2-Enoyl-OPC8-CoA -> 3-Hydroxy-OPC8-CoA in the cytosol. rxn07679 (EC 4.2.1.17, 4.2.1.74), no gene assigned.
- H2O + trans-2-Enoyl-OPC6-CoA -> 3-Hydroxy-OPC6-CoA in the cytosol. rxn07683 (EC 4.2.1.17, 4.2.1.74), no gene assigned.
- H2O + trans-2-Enoyl-OPC4-CoA -> 3-Hydroxy-OPC4-CoA in the cytosol. rxn07687 (EC 4.2.1.17, 4.2.1.74), no gene assigned.

Subsystem: alpha-Linolenic acid metabolism